One subsystem of AGORA2 Escherichia coli EPECa12, a genome-scale metabolic model of Escherichia coli EPECa12, version 2.01: 12 reactions and 18 genes.

reaction | equation | compartment | EC | gene rule | PMID
Alanine Racemase | L-alanine <-> D-alanine | cytosol | 5.1.1.1 | 670896.3.1412.peg or 670896.3.4675.peg | -
D-alanine--D-alanine ligase (EC 6.3.2.4) | 2 D-alanine + ATP -> ADP + D-Alanyl-D-alanine + H+ + phosphate | cytosol | 6.3.2.4 | - | -
D-Amino acid dehydrogenase | D-alanine + FAD + H2O -> FADH2 + Ammonium + Pyruvate | cytosol | 1.4.99.1 | BD53_RS17045 or WP_001266908.1 | -
N-Acetyl-L-Aspartate Amidohydrolase | N-acetyl-L-aspartate(2-) + H2O -> Acetate + L-aspartate | cytosol | 3.5.1.15 | BD53_RS14250 | -
Argininosuccinate Synthase | L-aspartate + ATP + L-citrulline -> AMP + N(omega)-(L-Arginino)succinate + H+ + Diphosphate | cytosol | 6.3.4.5 | 670896.3.3688_23.peg | -
Argininosuccinate Lyase | N(omega)-(L-Arginino)succinate <-> L-arginine + Fumarate | cytosol | 4.3.2.1 | 670896.3.1318_25.peg or 670896.3.4569_26.peg | -
Asparagine Synthase (Glutamine-Hydrolysing) | L-aspartate + ATP + L-glutamine + H2O -> AMP + L-asparagine + L-glutamate + H+ + Diphosphate | cytosol | 6.3.5.4 | 670896.3.640_11.peg | -
L Aspartate ammonia ligase ADP forming | L-aspartate + ATP + Ammonium <-> ADP + L-asparagine + H+ + phosphate | cytosol | - | BD53_RS07970 | -
L-Asparagine Amidohydrolase / Cyanoamino Acid Metabolism / Nitrogen Metabolism Ec:3.5.1.1 Ec:3.5.1.38 | L-asparagine + H2O -> L-aspartate + Ammonium | cytosol | 3.5.1.38 | 670896.3.2051_16.peg or 670896.3.3361_15.peg | -
asparagine synthetase | L-aspartate + ATP + Ammonium -> AMP + L-asparagine + H+ + Diphosphate | cytosol | 6.3.1.1 | 670896.3.4358.peg | -
L-aspartase | L-aspartate -> Fumarate + Ammonium | cytosol | 4.3.1.1 | BD53_RS02065 or WP_000069437.1 | -
Aspartate Transaminase | 2-Oxoglutarate + L-aspartate <-> L-glutamate + Oxaloacetate | cytosol | 2.6.1.1 | 670896.3.1645.peg or 670896.3.1646.peg or 670896.3.900.peg | -

Subsystem: Alanine and aspartate metabolism